Clostridium difficile R20291 (csbl/Jenior_CdifficileGENRE_2021): Glycerophospholipid metabolism
Organism: Clostridioides difficile R20291
8 reactions and 8 genes.
The model file names no subsystems; reactions are grouped by the subsystem or pathway that their identifiers have in BiGG, VMH, KEGG or MetaCyc, so a group may be only a fragment of its pathway.

- H2O + Glycerophosphocholine => H+ + Glycerol-3-phosphate + Choline in the cytosol. sn-Glycero-3-phosphocholine glycerophosphohydrolase (EC 3.1.4.2, 3.1.4.46), encoded by 645463.3.peg.1324 or 645463.3.peg.1667.
- NADP + Glycerol-3-phosphate <=> NADPH + H+ + Glycerone-phosphate in the cytosol. sn-Glycerol-3-phosphate:NADP+ 2-oxidoreductase (EC 1.1.1.94), encoded by 645463.3.peg.2678 or 645463.3.peg.2678.
- NAD + Glycerol-3-phosphate <=> NADH + H+ + Glycerone-phosphate in the cytosol. sn-Glycerol-3-phosphate:NAD+ 2-oxidoreductase (EC 1.1.1.8, 1.1.1.94), encoded by 645463.3.peg.2678 or 645463.3.peg.2678.
- Glycerone-phosphate + Acyl-CoA <=> CoA + Acylglycerone phosphate in the cytosol. Acyl-CoA:glycerone-phosphate O-acyltransferase (EC 2.3.1.42), encoded by 645463.3.peg.1835.
- H2O + Glycerophosphoethanolamine <=> H+ + Glycerol-3-phosphate + Aminoethanol in the cytosol. sn-Glycero-3-phosphoethanolamine glycerophosphohydrolase (EC 3.1.4.2, 3.1.4.46), encoded by 645463.3.peg.1324 or 645463.3.peg.1667.
- H2O + CDPglycerol <=> CMP + 2 H+ + Glycerol-3-phosphate in the cytosol. CDPglycerol phosphoglycerohydrolase (EC 3.6.1.16), no gene assigned.
- Aminoethanol => NH3 + Acetaldehyde in the cytosol. ethanolamine ammonia-lyase (acetaldehyde-forming) (EC 4.3.1.7), encoded by 645463.3.peg.1962 or 645463.3.peg.1963 or 645463.3.peg.1252.
- CTP + Phosphoethanolamine <=> PPi + CDPethanolamine in the cytosol. CTP:ethanolamine-phosphate cytidylyltransferase (EC 2.7.7.14), encoded by 645463.3.peg.2572.